1382921.3 (emmamglass/PATHGENN): Amino sugar and nucleotide sugar metabolism
Organism: Helicobacter pylori oki112
14 reactions and 11 genes.
The model file names no subsystems; reactions are grouped by the subsystem or pathway that their identifiers have in BiGG, VMH, KEGG or MetaCyc, so a group may be only a fragment of its pathway.
Gene identifiers with a prefix, such as hpyc:HPOKI112_05740, appear to be sequence matches in KEGG and can belong to other species.

- UDP-2-acetamido-4-amino-2,4,6-trideoxy-beta-L-altrose + 2-Oxoglutarate <=> UDP-2-acetamido-2,6-dideoxy-beta-L-arabino-4-hexulose + L-Glutamate in the cytosol. Udp-4-Amino-4,6-Dideoxy-N-Acetyl-Beta-L-Altrosamine:2-Oxoglutarate Aminotransferase (EC 2.6.1.92), encoded by hpyc:HPOKI112_05740.
- Chitobiose + H2O <=> 2 N-Acetyl-beta-D-glucosamine in the cytosol. chitobiose N-acetylglucosaminohydrolase (EC 3.2.1.52), encoded by gdj:Gdia_1396.
- UDP-2,4-bis(acetamido)-2,4,6-trideoxy-beta-L-altropyranose + H2O <=> 2,4-Bis(acetamido)-2,4,6-trideoxy-beta-L-altropyranose + UDP in the cytosol. UDP-2,4-bis(acetamido)-2,4,6-trideoxy-beta-L-altropyranose hydrolase (EC 3.6.1.57), encoded by hpyc:HPOKI112_01930.
- Phosphoenolpyruvate + 2,4-Bis(acetamido)-2,4,6-trideoxy-beta-L-altropyranose + H2O => 5,7-Bis(acetylamino)-3,5,7,9-tetradeoxy-L-glycero-alpha-L-manno-2-nonulopyranosonic acid + Phosphate in the cytosol. phosphoenolpyruvate:2,4-bis(acetylamino)-2,4,6-trideoxy-beta-L-altropyranose transferase (phosphate-hydrolysing, 2,7-acetylamino-transfering, 2-carboxy-2-oxoethyl-forming) (EC 2.5.1.97), encoded by hpyb:HPOKI102_01200.
- CTP + 5,7-Bis(acetylamino)-3,5,7,9-tetradeoxy-L-glycero-alpha-L-manno-2-nonulopyranosonic acid => CMP-5,7-diacetamido-3,5,7,9-tetradeoxy-L-glycero-alpha-L-manno-non-2-ulopyranosonate + PPi + H+ in the cytosol. CTP:pseudaminate cytidylyltransferase (EC 2.7.7.81), encoded by hpyc:HPOKI112_01925.
- UDP-MurNAc + NADP <=> NADPH + H+ + UDP-N-acetylglucosamine enolpyruvate in the cytosol. UDP-N-acetylmuramate:NADP+ oxidoreductase (EC 1.1.1.158, 1.3.1.98), encoded by hpyc:HPOKI112_07160.
- UDP-MurNAc + NAD <=> NADH + H+ + UDP-N-acetylglucosamine enolpyruvate in the cytosol. UDP-N-acetylmuramate:NADP+ oxidoreductase (EC 1.1.1.158, 1.3.1.98), encoded by hpyc:HPOKI112_07160.
- CDP-4-dehydro-3,6-dideoxy-D-glucose + H2O + NAD <=> CDP-4-dehydro-6-deoxy-D-glucose + NADH + H+ in the cytosol. CDP-4-dehydro-3,6-dideoxy-D-glucose:NAD+ 3-oxydoreductase (EC 1.17.1.1), encoded by app:CAP2UW1_1324.
- H2O + NADP + CDP-4-dehydro-3,6-dideoxy-D-glucose <=> NADPH + H+ + CDP-4-dehydro-6-deoxy-D-glucose in the cytosol. CDP-4-dehydro-3,6-dideoxy-D-glucose:NADP+ 3-oxydoreductase (EC 1.17.1.1), encoded by app:CAP2UW1_1324.
- D-Glucosamine phosphate <=> D-Glucosamine1-phosphate in the cytosol. Phosphoglucosamine Mutase (EC 5.4.2.10), encoded by hpyo:HPOK113_0085.
- D-Glucosamine1-phosphate + Acetyl-CoA => CoA + H+ + N-Acetyl-D-glucosamine1-phosphate in the cytosol. Glucosamine-1-Phosphate N-Acetyltransferase (EC 2.3.1.157), encoded by hpyc:HPOKI112_03630.
- UTP + N-Acetyl-D-glucosamine1-phosphate <=> PPi + UDP-N-acetylglucosamine in the cytosol. Udp-N-Acetylglucosamine Diphosphorylase (EC 2.7.7.23), encoded by hpyc:HPOKI112_03630.
- UDP-N-acetylglucosamine + Phosphoenolpyruvate => UDP-N-acetylglucosamine enolpyruvate + Phosphate in the cytosol. Phosphoenolpyruvate:Udp-N-Acetyl-D-Glucosamine 1-Carboxyvinyl-Transferase (EC 2.5.1.7), encoded by hpyc:HPOKI112_03800.
- UDP-N-acetylglucosamine => UDP-2-acetamido-2,6-dideoxy-beta-L-arabino-4-hexulose + H2O in the cytosol. Udp-N-Acetylglucosamine Hydro-Lyase (Inverting; Udp-2-Acetamido-2,6-Dideoxy-Beta-L-Arabino-Hexos-4-Ulose-Forming) (EC 4.2.1.115), encoded by hpyo:HPOK113_0853.

Genes: hpyb:HPOKI102_01200, hpyc:HPOKI112_03800, hpyc:HPOKI112_03630, hpyc:HPOKI112_01925, hpyc:HPOKI112_05740, gdj:Gdia_1396, hpyc:HPOKI112_01930, hpyc:HPOKI112_07160, app:CAP2UW1_1324, hpyo:HPOK113_0085, hpyo:HPOK113_0853